Cardiolipin Biosynthesis CL(10:0/14:1(9Z)/16:1(9Z)/24:0) (PW004603)

Organism: Saccharomyces cerevisiae S288C
Source: YMDB

Reactions of these enzymes among the pathway's metabolites
1. PA(10:0/14:1(9Z)) + Hydrogen Ion + Cytidine triphosphate => Pyrophosphate + CDP-DG(10:0/14:1(9Z)); enzyme: Phosphatidate cytidylyltransferase (CDS1), Phosphatidate cytidylyltransferase, mitochondrial (TAM41)
2. CDP-DG(10:0/14:1(9Z)) + Glycerol 3-phosphate => PGP(16:0/16:0) + Hydrogen Ion + Cytidine monophosphate; enzyme: CDP-diacylglycerol--glycerol-3-phosphate 3-phosphatidyltransferase (PGS1)
3. PGP(16:0/16:0) + water => phosphate + PG(16:0/16:0); enzyme: Phosphatidylglycerophosphatase GEP4, mitochondrial (GEP4)
4. PG(16:0/16:0) + CDP-DG(16:1(9Z)/24:0) => Cytidine monophosphate + Hydrogen Ion + CL(10:0/14:1(9Z)/16:1(9Z)/24:0); enzyme: Cardiolipin synthase (CRD1)
5. CL(10:0/14:1(9Z)/16:1(9Z)/24:0) => 1-MLCL(0:0/10:0/14:1(9Z)/16:1(9Z)); enzyme: Cld1p (N1P9W4)
6. 2-MLCL(10:0/14:1(9Z)/16:1(9Z)/0:0) => CL(10:0/14:1(9Z)/16:1(9Z)/24:0); enzyme: Taz1p (N1NWI7)

Proteins
Probable 1-acyl-sn-glycerol-3-phosphate acyltransferase (SLC1, YDL052C, P33333); Glycerol-3-phosphate O-acyltransferase 1 (GPT1, YBL011W, P32784); Glycerol-3-phosphate O-acyltransferase 2 (GPT2, YKR067W, P36148); Lysophospholipid acyltransferase (ALE1, YOR175C, Q08548); CDP-diacylglycerol--glycerol-3-phosphate 3-phosphatidyltransferase (PGS1, YCL004W, P25578); Phosphatidate cytidylyltransferase (CDS1, YBR029C, P38221); Cardiolipin synthase (CRD1, YDL142C, Q07560); Lipase 5 (TGL5, YOR081C, Q12043); Lipase 4 (TGL4, YKR089C, P36165); Phosphatidylglycerophosphatase GEP4, mitochondrial (GEP4, YHR100C, P38812); Taz1p (N1NWI7); Cld1p (N1P9W4); Mitochondrial distribution and morphology protein 35 (MDM35, YKL053C-A, O60200); Mitochondrial distribution and morphology protein 10 (MDM10, YAL010C, P18409); Maintenance of mitochondrial morphology protein 1 (MMM1, YLL006W, P41800); Mitochondrial distribution and morphology protein 34 (MDM34, YGL219C, P53083); Phosphatidate cytidylyltransferase, mitochondrial (TAM41, YGR046W, P53230); Protein UPS1, mitochondrial (UPS1, YLR193C, Q05776); Lysophosphatidic acid:oleoyl-CoA acyltransferase 1 (LOA1, YPR139C, Q06508); Mitochondrial distribution and morphology protein 12 (MDM12, YOL009C, Q92328)

Metabolites
Coenzyme A; Glycerol 3-phosphate; Pyrophosphate; LPA(16:0/0:0); Cytidine triphosphate; Palmityl-CoA; Dihydroxyacetone phosphate; Cytidine monophosphate; NADPH; NADP; hexadec-2-enoyl-CoA; palmitoyl-CoA; hydron; water; phosphate; PA(16:0/16:1(9Z)); CL(10:0/14:1(9Z)/16:1(9Z)/24:0); 1-MLCL(0:0/10:0/14:1(9Z)/16:1(9Z)); 2-MLCL(10:0/14:1(9Z)/16:1(9Z)/0:0); CDP-DG(10:0/14:1(9Z)); CDP-DG(16:1(9Z)/24:0); PA(10:0/14:1(9Z)); PGP(16:0/16:0); PG(16:0/16:0); Glycerone phosphate